One subsystem of blankName (QuantitativeBiology/ai-hackathon-humangem), a genome-scale metabolic model of Homo sapiens: 20 reactions and 56 genes.

- acetylcarnosine + CoA + H+ <-> acetyl-CoA + carnosine in the cytosol. MAR04426 (EC 2.3.1.88), encoded by NAA10 or NAA60 or NAA30 or NAA11 or NAA15 or NAA20. PMID 9916263, 11390029, 1127438. MetaNetX MNXR103608.
- acetyl-CoA + S-[2-carboxy-1-(1H-imidazol-4-yl)ethyl]-L-cysteine -> CoA + H+ + N-acetyl-S-[2-carboxy-1-(1H-imidazol-4-yl)ethyl]-L-cysteine in the cytosol. MAR05338 (EC 2.3.1.199), encoded by ELOVL5 or ELOVL1 or ELOVL4 or ELOVL3 or ELOVL7 or ELOVL6 or ELOVL2. PMID 8898873, 11669511. MetaNetX MNXR103988.
- H2O + N-acetyl-S-[2-carboxy-1-(1H-imidazol-4-yl)ethyl]-L-cysteine <-> acetate + S-[2-carboxy-1-(1H-imidazol-4-yl)ethyl]-L-cysteine in the cytosol. MAR05339 (EC 3.5.1.-), encoded by SIRT2 or SIRT6 or ACER3 or SIRT1 or SIRT5 or OARD1 or ACY3 or MACROD1 or NAAA or SIRT3 or NTAQ1 or NTAN1 or MACROD2 or SIRT7. PMID 11669511, 8898873.
- 2 H2O + S-[2-carboxy-1-(1H-imidazol-4-yl)ethyl]glutathione <-> glutamate + glycine + S-[2-carboxy-1-(1H-imidazol-4-yl)ethyl]-L-cysteine in the cytosol. MAR05336 (EC 3.5.1.-), encoded by SIRT2 or SIRT6 or ACER3 or SIRT1 or SIRT5 or OARD1 or ACY3 or MACROD1 or NAAA or SIRT3 or NTAQ1 or NTAN1 or MACROD2 or SIRT7.
- 5-formiminotetrahydrofolate + glutamate <-> H+ + N-formimino-L-glutamate + THF in the cytosol. 5-Formiminotetrahydrofolate:L-glutamate N-formiminotransferase (EC 2.1.2.5), encoded by FTCD. PMID 10773664, 13672973, 14697341, 15272307, 7050870, 9677387. Rhea 15097; KEGG R02287; MetaNetX MNXR100281.
- H2O + S-[2-carboxy-1-(1H-imidazol-4-yl)ethyl]-L-cysteine -> NH4+ + S-[2-carboxy-1-(1H-imidazol-4-yl)ethyl]-3-thiolactate in the cytosol. MAR05340 (EC 3.5.1.-), encoded by SIRT2 or SIRT6 or ACER3 or SIRT1 or SIRT5 or OARD1 or ACY3 or MACROD1 or NAAA or SIRT3 or NTAQ1 or NTAN1 or MACROD2 or SIRT7. PMID 11669511. MetaNetX MNXR103990.
- H2O + imidazole-4-acetaldehyde + NAD+ -> 2 H+ + imidazole-4-acetate + NADH in the mitochondria. Imidazole acetaldehyde:NAD+ oxidoreductase (EC 1.2.1.4, 1.2.1.5), encoded by ALDH2 or ALDH1B1 or ALDH7A1. Rhea 31060, 31059; KEGG R04065; MetaNetX MNXR95745.
- 4-aminobutyrate + ATP + histidine -> AMP + H+ + homocarnosine + PPi in the cytosol. Formation of homocarnosine (EC 6.3.2.11), encoded by CARNS1. PMID 448355, 487087. Rhea 59568; KEGG R01991; MetaNetX MNXR105344.
- H2O + homocarnosine -> 4-aminobutyrate + histidine in the cytosol. Hydrolysis of homocarnosine (EC 3.4.13.18, 3.4.13.20), encoded by CNDP2 or CNDP1. PMID 2334521, 4026801. Rhea 59572; KEGG R01992; MetaNetX MNXR95133.
- H+ + histidine -> CO2 + histamine in the cytosol. L-histidine carboxy-lyase (histamine-forming) (EC 4.1.1.22, 4.1.1.28), encoded by DDC or HDC. PMID 11513473, 6778871. Rhea 20840; KEGG R01167; MetaNetX MNXR100581.
- histamine + SAM -> H+ + N-methylhistamine + SAH in the cytosol. S-Adenosyl-L-methionine:histamine N-tele-methyltransferase (EC 2.1.1.8), encoded by HNMT. Rhea 19302, 19301; KEGG R02155; MetaNetX MNXR104271.
- H2O + N-methylhistamine + O2 -> H+ + H2O2 + methylimidazole-acetaldehyde + NH3 in the cytosol. N-methylhistamine:oxygen oxidoreductase (deaminating) (EC 1.4.3.4), encoded by AOC1 or MAOB or AOC3 or AOC2 or MAOA. KEGG R04674; MetaNetX MNXR101554, MNXR109037.
- H2O + methylimidazole-acetaldehyde + NAD+ -> 2 H+ + methylimidazoleacetic acid + NADH in the cytosol. 3-Methylimidazole acetaldehyde:NAD+ oxidoreductase (EC 1.2.1.5), encoded by ALDH3B1 or ALDH3A1 or ALDH3B2 or ALDH1A3. KEGG R04996; MetaNetX MNXR101326, MNXR109276.
- H2O + histamine + O2 -> H+ + H2O2 + imidazole-4-acetaldehyde + NH3 in the cytosol. 1H-Imidazole-4-ethanamine:oxygen oxidoreductase (deaminating) (copper-containing) (EC 1.4.3.6, 1.4.3.21, 1.4.3.22), encoded by AOC1 or AOC3 or AOC2. Rhea 25625; KEGG R02150; MetaNetX MNXR95850.
- H2O + imidazole-4-acetaldehyde + NAD+ -> 2 H+ + imidazole-4-acetate + NADH in the cytosol. Imidazole acetaldehyde:NAD+ oxidoreductase (EC 1.2.1.3), encoded by ALDH3A2 or ALDH2 or ALDH1B1 or ALDH9A1 or ALDH7A1. Rhea 31060, 31059; KEGG R04065; MetaNetX MNXR95745.
- histidine -> H+ + NH3 + urocanate in the cytosol. L-histidine ammonia-lyase (urocanate-forming) (EC 4.3.1.3), encoded by HAL. PMID 9432011. Rhea 21233, 21232; KEGG R01168; MetaNetX MNXR100639.
- H2O + urocanate -> 4-imidazolone-5-propanoate in the cytosol. 4,5-Dihydro-4-oxo-5-imidazolepropanoate hydro-lyase (EC 4.2.1.49), encoded by UROC1. PMID 14702039. Rhea 13101; KEGG R02914; MetaNetX MNXR105150.
- 4-imidazolone-5-propanoate + H2O -> H+ + N-formimino-L-glutamate in the cytosol. 4-imidazolone-5-propanoate amidohydrolase (EC 3.5.2.7), encoded by AMDHD1. PMID 13739526, 13914653. Rhea 23660; KEGG R02288; MetaNetX MNXR100896.
- GSH + urocanate <-> S-[2-carboxy-1-(1H-imidazol-4-yl)ethyl]glutathione in the cytosol. MAR05337 (EC 2.5.1.-), encoded by COX10 or ARID4B or DHDDS or UBIAD1 or TYW2. PMID 11669511. MetaNetX MNXR103989.
- histidine + SAM <-> H+ + SAH + 3-Methylhistidine in the cytosol. Formation of Methyl-Histidine (EC 2.1.1.-), no gene assigned. PMID 21962087.

Genes: CARNS1, CNDP2, CNDP1, NAA10, NAA60, NAA30, NAA11, NAA15, NAA20, DDC, HDC, HNMT, AOC1, MAOB, AOC3, AOC2, MAOA, ALDH3B1, ALDH3A1, ALDH3B2, ALDH1A3, HAL, FTCD, AMDHD1, UROC1, SIRT2, SIRT6, ACER3, SIRT1, SIRT5, OARD1, ACY3, MACROD1, NAAA, SIRT3, NTAQ1, NTAN1, MACROD2, SIRT7, COX10, ARID4B, DHDDS, UBIAD1, TYW2, ELOVL5, ELOVL1, ELOVL4, ELOVL3, ELOVL7, ELOVL6, ELOVL2, ALDH3A2, ALDH2, ALDH1B1, ALDH9A1, ALDH7A1

Subsystem: Histidine metabolism